Lactobacillus mucosae DPC 6426 (Tjmoutinho/Lactobacillus): Reactions with no subsystem (part 1 of 2)
Organism: Limosilactobacillus mucosae
309 reactions and 211 genes.

1. N-Acyl-L-aspartate amidohydrolase (rxn00390_c), EC 3.5.1.15
   H2O + N-Acyl-L-aspartate ⇌ L-Aspartate + Carboxylic acid  (cytosol)
   Genes: 97478_._11_._peg_._1380

2. aminopeptidase (rxn12637_c), EC 3.4.13.18
   H2O + gly-asp-L ⇌ Glycine + L-Aspartate  (cytosol)
   Genes: 97478_._11_._peg_._988 or 97478_._11_._peg_._1303

3. Gly-Phe aminopeptidase (rxn12846_c), EC 3.4.11.2
   H2O + Gly-Phe ⇌ Glycine + L-Phenylalanine  (cytosol)
   Genes: 97478_._11_._peg_._988 or 97478_._11_._peg_._1303

4. aminopeptidase (rxn12641_c), EC 3.4.13.18
   H2O + L-alanylglycine ⇌ Glycine + L-Alanine  (cytosol)
   Genes: 97478_._11_._peg_._988 or 97478_._11_._peg_._1303

5. Gly-Try aminopeptidase (rxn12847_c), EC 3.4.11.2
   H2O + Gly-Tyr ⇌ Glycine + L-Tyrosine  (cytosol)
   Genes: 97478_._11_._peg_._988 or 97478_._11_._peg_._1303

6. aminopeptidase (rxn12646_c), EC 3.4.13.18
   H2O + Gly-Gln ⇌ Glycine + L-Glutamine  (cytosol)
   Genes: 97478_._11_._peg_._988 or 97478_._11_._peg_._1303

7. Gly-Cys aminopeptidase (rxn12844_c), EC 3.4.11.2
   H2O + Gly-Cys ⇌ Glycine + L-Cysteine  (cytosol)
   Genes: 97478_._11_._peg_._988 or 97478_._11_._peg_._1303

8. methionyl aminopeptidase (rxn12634_c)
   H2O + gly-glu-L ⇌ L-Glutamate + Glycine  (cytosol)
   Genes: 97478_._11_._peg_._988 or 97478_._11_._peg_._1303

9. 10-Formyltetrahydrofolate:L-glutamate ligase (ADP-forming) (rxn01210_c), EC 6.3.2.12, 6.3.2.17
   ATP + L-Glutamate + 10-Formyltetrahydrofolate → ADP + Phosphate + H+ + 10-Formyl-THF-L-glutamate  (cytosol)
   Genes: (97478_._11_._peg_._268 or 97478_._11_._peg_._331) and (97478_._11_._peg_._268 or 97478_._11_._peg_._331)

10. methionyl aminopeptidase (rxn12640_c)
   H2O + ala-L-glu-L ⇌ L-Glutamate + L-Alanine  (cytosol)
   Genes: 97478_._11_._peg_._988 or 97478_._11_._peg_._1303

11. 4-Hydroxy-L-glutamate:2-oxoglutarate aminotransferase (rxn02339_c), EC 2.6.1.23
   2-Oxoglutarate + 4-Hydroxy-L-glutamate ⇌ L-Glutamate + 4-Hydroxy-2-oxoglutarate  (cytosol)
   Genes: 97478_._11_._peg_._1286 or 97478_._11_._peg_._1572 or 97478_._11_._peg_._526 or 97478_._11_._peg_._83

12. ATP:L-glutamate 1-phosphotransferase (rxn00181_c), EC 2.7.2.13
   ATP + L-Glutamate + H+ ⇌ ADP + L-Glutamyl 1-phosphate  (cytosol)
   Genes: 97478_._11_._peg_._131

13. GramPositiveBiomass auto biomass (bio1)
   41.2914 ATP + 0.00793966 NAD + 0.00793966 NADP + 0.00793966 CoA + 0.00793966 FAD + 0.00793966 Pyridoxal phosphate + 0.00793966 S-Adenosyl-L-methionine + 0.261005 L-Glutamate + 0.00793966 Heme + 0.00793966 Mn2+ + 0.409331 Glycine + 0.00793966 Zn2+ + 0.267561 L-Alanine + 0.0424026 GTP + 0.323695 L-Lysine + 0.148326 L-Aspartate + 0.00793966 GSH + 0.00793966 Sulfate + 0.193398 L-Arginine + 0.0261242 CTP + 0.261005 L-Glutamine + 0.216753 L-Serine + 0.00793966 TPP + 0.00793966 Cu2+ + 0.113498 L-Methionine + 0.0282247 UTP + 0.00793966 Ca2+ + 0.0544956 L-Tryptophan + 0.176189 L-Phenylalanine + 41.257 H+ + 0.11104 L-Tyrosine + 0.056954 L-Cysteine + 0.00793966 Tetrahydrofolate + 0.00793966 Cl- + 0.34746 L-Leucine + 0.014324 dATP + 0.00793966 Putrescine + 0.0819482 L-Histidine + 0.161028 L-Proline + 0.148326 L-Asparagine + 0.00793966 Co2+ + 0.307716 L-Valine + 0.186842 L-Threonine + 0.00793966 Calomide + 0.00793966 10-Formyltetrahydrofolate + 0.00793966 K+ + 0.00793966 Riboflavin + 0.0125503 dGTP + 0.00793966 Mg + 0.00793966 Spermidine + 0.270429 L-Isoleucine + 0.00793966 5-Methyltetrahydrofolate + 0.0125503 dCTP + 0.014324 TTP + 0.00793966 Siroheme + 0.00180606 Bactoprenyl diphosphate + 0.00793966 Fe2+ + 0.00793966 fe3 + 0.00180606 tcam + 0.00793966 ACP + 0.00793966 2-Demethylmenaquinone 8 + 0.00793966 Menaquinone 8 + 0.00858713 phosphatidylethanolamine dioctadecanoyl + 0.00858713 Phosphatidylglycerol dioctadecanoyl + 0.00793966 Ubiquinone-8 + 0.00180606 Peptidoglycan polymer (n subunits) + 0.00180606 glycerol teichoic acid (n=45), linked, unsubstituted + 0.00180606 glycerol teichoic acid (n=45), linked, D-ala substituted + 0.00180606 glycerol teichoic acid (n=45), linked, glucose substituted + 0.00858713 Diisoheptadecanoylphosphatidylethanolamine + 0.00858713 Dianteisoheptadecanoylphosphatidylethanolamine + 0.00858713 Diisoheptadecanoylphosphatidylglycerol + 0.00858713 Dianteisoheptadecanoylphosphatidylglycerol + 0.00180606 Stearoyllipoteichoic acid (n=24), linked, unsubstituted + 0.00180606 Isoheptadecanoyllipoteichoic acid (n=24), linked, unsubstituted + 0.00180606 Anteisoheptadecanoyllipoteichoic acid (n=24), linked, unsubstituted + 0.00180606 Stearoyllipoteichoic acid (n=24), linked, glucose substituted + 0.00180606 Isoheptadecanoyllipoteichoic acid (n=24), linked, glucose substituted + 0.00180606 Anteisoheptadecanoyllipoteichoic acid (n=24), linked, glucose substituted + 0.00180606 Stearoyllipoteichoic acid (n=24), linked, N-acetyl-D-glucosamine + 0.00180606 Isoheptadecanoyllipoteichoic acid (n=24), linked, N-acetyl-D-glucosamine + 0.00180606 Anteisoheptadecanoyllipoteichoic acid (n=24), linked, N-acetyl-D-glucosamine + 0.00180606 Stearoyllipoteichoic acid (n=24), linked, D-alanine substituted + 0.00180606 Isoheptadecanoyllipoteichoic acid (n=24), linked, D-alanine substituted + 0.00180606 Anteisoheptadecanoyllipoteichoic acid (n=24), linked, D-alanine substituted + 0.00858713 Stearoylcardiolipin (B. subtilis) + 0.00858713 Isoheptadecanoylcardiolipin (B. subtilis) + 0.00858713 Anteisoheptadecanoylcardiolipin (B. subtilis) + Protein biosynthesis + DNA replication + RNA transcription → 45.354 H2O + 41.257 ADP + 41.2491 Phosphate + 0.184895 PPi + 0.00793966 Dimethylbenzimidazole + 0.00793966 Cobinamide + Biomass + 0.00793966 apo-ACP + 0.00722423 Peptidoglycan polymer (n-1 subunits)  (cytosol)

14. Peptidoglycan subunit synthesis (rxn10199_c)
   Undecaprenyl-diphospho-N-acetylmuramoyl--N-acetylglucosamine-L-ala-D-glu-meso-2-6-diaminopimeloyl-D-ala-D-ala + Peptidoglycan polymer (n-1 subunits) ⇌ Bactoprenyl diphosphate + Peptidoglycan polymer (n subunits)  (cytosol)
   Genes: 97478_._11_._peg_._1477 or 97478_._11_._peg_._862

15. Teichoic acid (D-alanine substituted) export (rxn10196_c), EC 3.6.3.40
   Prenol-45n teichoic acid-alanine substituted + Peptidoglycan polymer (n-1 subunits) → H+ + Undecaprenylphosphate + glycerol teichoic acid (n=45), linked, D-ala substituted  (cytosol)

16. Teichoic acid (glucose substituted) export (rxn10195_c), EC 3.6.3.40
   Prenol-45n teichoic acid-glucose substituted + Peptidoglycan polymer (n-1 subunits) → H+ + Undecaprenylphosphate + glycerol teichoic acid (n=45), linked, glucose substituted  (cytosol)

17. Teichoic acid (unsubstituted) export (rxn10194_c), EC 3.6.3.40
   Prenol-45n teichoic acid + Peptidoglycan polymer (n-1 subunits) → H+ + Undecaprenylphosphate + glycerol teichoic acid (n=45), linked, unsubstituted  (cytosol)

18. methionyl aminopeptidase (rxn12644_c)
   H2O + ala-L-Thr-L ⇌ L-Alanine + L-Threonine  (cytosol)
   Genes: 97478_._11_._peg_._988 or 97478_._11_._peg_._1303

19. aminopeptidase (rxn12639_c), EC 3.4.13.18
   H2O + Ala-Gln ⇌ L-Alanine + L-Glutamine  (cytosol)
   Genes: 97478_._11_._peg_._988 or 97478_._11_._peg_._1303

20. aminopeptidase (rxn12633_c), EC 3.4.13.18
   H2O + ala-L-asp-L ⇌ L-Alanine + L-Aspartate  (cytosol)
   Genes: 97478_._11_._peg_._988 or 97478_._11_._peg_._1303

21. aminopeptidase (rxn12642_c), EC 3.4.13.18
   H2O + Ala-His ⇌ L-Alanine + L-Histidine  (cytosol)
   Genes: 97478_._11_._peg_._988 or 97478_._11_._peg_._1303

22. methionyl aminopeptidase (rxn12636_c)
   H2O + H+ + met-L-ala-L ⇌ L-Alanine + L-Methionine  (cytosol)
   Genes: 97478_._11_._peg_._988 or 97478_._11_._peg_._1303

23. aminopeptidase (rxn12635_c), EC 3.4.13.18
   H2O + Gly-Met ⇌ Glycine + L-Methionine  (cytosol)
   Genes: 97478_._11_._peg_._988 or 97478_._11_._peg_._1303

24. Gly-Leu aminopeptidase (rxn12845_c), EC 3.4.11.2
   H2O + Gly-Leu ⇌ Glycine + L-Leucine  (cytosol)
   Genes: 97478_._11_._peg_._988 or 97478_._11_._peg_._1303

25. Glycodeoxycholate amidohydrolase (rxn03094_c), EC 3.5.1.24
   H2O + Glycodeoxycholate ⇌ Glycine + Deoxycholate  (cytosol)
   Genes: 97478_._11_._peg_._1845 or 97478_._11_._peg_._558

26. methionyl aminopeptidase (rxn12645_c)
   H2O + gly-asn-L ⇌ Glycine + L-Asparagine  (cytosol)
   Genes: 97478_._11_._peg_._988 or 97478_._11_._peg_._1303

27. Taurodeoxycholate amidohydrolase (rxn03095_c), EC 3.5.1.24
   H2O + Taurodeoxycholate ⇌ Taurine + Deoxycholate  (cytosol)
   Genes: 97478_._11_._peg_._1845 or 97478_._11_._peg_._558

28. L-Histidinol:NAD+ oxidoreductase (rxn00859_c), EC 1.1.1.23
   H2O + 2 NAD + L-Histidinol ⇌ 2 NADH + 3 H+ + L-Histidine  (cytosol)
   Genes: 97478_._11_._peg_._1940

29. thiazole phosphate synthesis (rxn09310_c)
   ATP + L-Tyrosine + L-Cysteine + 1-deoxy-D-xylulose5-phosphate → H2O + CO2 + PPi + AMP + L-Alanine + 2 H+ + 4-Methyl-5--2-phosphoethyl-thiazole + 4-Hydroxy-benzylalcohol  (cytosol)
   Genes: 97478_._11_._peg_._162

30. O-Succinyl-L-homoserine succinate-lyase (adding cysteine) (rxn01816_c), EC 2.5.1.48
   Succinate + H+ + Cystathionine ⇌ L-Cysteine + O-Succinyl-L-homoserine  (cytosol)
   Genes: 97478_._11_._peg_._358

31. O-Acylcarnitine acylhydrolase (rxn06062_c), EC 3.1.1.28
   H2O + O-Acylcarnitine ⇌ Carboxylic acid + H+ + Carnitine  (cytosol)
   Genes: 97478_._11_._peg_._960

32. rxn07056 (rxn07056_c), EC 3.5.1.1, 3.5.1.12, 3.5.1.19
   H2O + Amide ⇌ NH3 + Carboxylic acid  (cytosol)
   Genes: 97478_._11_._peg_._1349

33. palmitoyl-lipoteichoic acid synthesis (n=24), linked, glucose substituted (rxn10298_c), EC 2.4.1.52
   24 UDP-glucose + Palmitoyllipoteichoic acid (n=24), linked, unsubstituted ⇌ 24 UDP + Palmitoyllipoteichoic acid (n=24), linked, glucose substituted  (cytosol)
   Genes: 97478_._11_._peg_._502

34. (S,S)-Butane-2,3-diol:NAD+ oxidoreductase (rxn02632_c)
   NAD + (S,S)-2,3-Butanediol ⇌ NADH + H+ + (S)-Acetoin  (cytosol)
   Genes: 97478_._11_._peg_._713

35. [Acyl-carrier-protein] acetyltransferase (rxn05457_c)
   CoA + Myristoyl-ACP ⇌ Myristoyl-CoA + ACP  (cytosol)
   Genes: 97478_._11_._peg_._73

36. stearyl-ACP:[acyl-carrier-protein] transferase (rxn05459_c), EC 2.3.1.3
   CoA + H+ + Octodecanoyl-ACP ⇌ strcoa + ACP  (cytosol)
   Genes: 97478_._11_._peg_._73

37. 13-methyl-tetra-decanoyl-ACP:[acyl-carrier-protein] transferase (rxn05453_c), EC 2.3.1.0
   CoA + 2 H+ + 13-methyl-tetra-decanoyl-ACP ⇌ fa3coa + ACP  (cytosol)
   Genes: 97478_._11_._peg_._73

38. 2-methylbutanoyl-CoA:[acyl-carrier-protein] transferase (rxn05358_c), EC 2.3.1.0
   2-Methylbutyryl-CoA + ACP ⇌ CoA + H+ + 2-methylbutyryl-ACP  (cytosol)
   Genes: 97478_._11_._peg_._73

39. 4-methyl-3-oxo-hexanoyl-ACP:malonyl-[acyl-carrier-protein] C-acyltransferase (decarboxylating) (rxn05359_c), EC 2.3.1.0
   Malonyl-acyl-carrierprotein- + 2-methylbutyryl-ACP → CO2 + ACP + 4-methyl-3-oxo-hexanoyl-ACP  (cytosol)
   Genes: 97478_._11_._peg_._71 and 97478_._11_._peg_._75

40. 2-methylpropionyl-CoA:[acyl-carrier-protein] transferase (rxn05408_c), EC 2.3.1.0
   Isobutyryl-CoA + ACP ⇌ CoA + H+ + isobutyryl-ACP  (cytosol)
   Genes: 97478_._11_._peg_._73

41. 2-methylpropionyl-ACP:malonyl-[acyl-carrier-protein] C-acyltransferase (decarboxylating) (rxn05409_c), EC 2.3.1.0
   Malonyl-acyl-carrierprotein- + isobutyryl-ACP → CO2 + ACP + 4-methyl-3-oxo-pentanoyl-ACP  (cytosol)
   Genes: 97478_._11_._peg_._71 and 97478_._11_._peg_._75

42. 14-methyl-hexa-decanoyl-ACP:[acyl-carrier-protein] transferase (rxn05452_c), EC 2.3.1.0
   CoA + 2 H+ + 14-methyl-hexa-decanoyl-ACP ⇌ fa12coa + ACP  (cytosol)
   Genes: 97478_._11_._peg_._73

43. anteisoheptadecanoyl-1-acylglycerol-3-phosphate O-acyltransferase (rxn10215_c), EC 2.3.1.51
   fa12coa + 1-anteisoheptadecanoyl-sn-glycerol 3-phosphate → CoA + H+ + 1,2-dianteisoheptadecanoyl-sn-glycerol 3-phosphate  (cytosol)

44. anteisoheptadecanoyl-phosphatidate cytidylyltransferase (rxn10221_c), EC 2.7.7.41
   CTP + 1,2-dianteisoheptadecanoyl-sn-glycerol 3-phosphate ⇌ PPi + H+ + CDP-1,2-dianteisoheptadecanoylglycerol  (cytosol)
   Genes: 97478_._11_._peg_._1139

45. anteisoheptadecanoyl-CDPdiacylglycerol:sn-glycerol-3-phosphate 3-phosphatidyltransferase (rxn10260_c), EC 2.7.8.5
   Glycerol-3-phosphate + CDP-1,2-dianteisoheptadecanoylglycerol ⇌ CMP + Dianteisoheptadecanoylphosphatidylglycerophosphate  (cytosol)
   Genes: 97478_._11_._peg_._279

46. anteisoheptadecanoyl-Phosphatidylglycerophosphate phosphohydrolase (rxn10266_c), EC 3.1.3.27
   H2O + Dianteisoheptadecanoylphosphatidylglycerophosphate → Phosphate + H+ + Dianteisoheptadecanoylphosphatidylglycerol  (cytosol)

47. anteisoheptadecanoyl-cardiolipin synthase (rxn10338_c)
   2 Dianteisoheptadecanoylphosphatidylglycerol → Glycerol + Anteisoheptadecanoylcardiolipin (B. subtilis)  (cytosol)

48. Glycerophosphodiester phosphodiesterase (Glycerophosphoglycerol) (rxn08669_c), EC 3.1.4.46
   H2O + Glycerophosphoglycerol ⇌ H+ + Glycerol-3-phosphate + Glycerol  (cytosol)
   Genes: 97478_._11_._peg_._1526 or 97478_._11_._peg_._620

49. isopentadecanoyl-CDPdiacylglycerol:sn-glycerol-3-phosphate 3-phosphatidyltransferase (rxn10262_c), EC 2.7.8.5
   Glycerol-3-phosphate + CDP-1,2-diisopentadecanoylglycerol ⇌ CMP + Diisopentadecanoylphosphatidylglycerophosphate  (cytosol)
   Genes: 97478_._11_._peg_._279

50. Lysophospholipase L2 (2-acylglycerophosphotidate, n-C12:0) (rxn08817_c), EC 3.1.1.5
   H2O + 2-dodecanoyl-sn-glycerol 3-phosphate ⇌ 2 H+ + Glycerol-3-phosphate + ddca  (cytosol)
   Genes: 97478_._11_._peg_._757

51. Lysophospholipase L1 (2-acylglycerophosphotidate, n-C12:0) (periplasm) (rxn08796_c), EC 3.1.1.5
   H2O + 1-dodecanoyl-sn-glycerol 3-phosphate ⇌ H+ + Glycerol-3-phosphate + ddca  (cytosol)
   Genes: 97478_._11_._peg_._757

52. Lysophospholipase L2 (2-acylglycerophosphotidate, n-C18:1) (rxn08823_c), EC 3.1.1.5
   H2O + 2-octadec-11-enoyl-sn-glycerol 3-phosphate ⇌ 2 H+ + Glycerol-3-phosphate + octadecenoate  (cytosol)
   Genes: 97478_._11_._peg_._757

53. Lysophospholipase L1 (2-acylglycerophosphotidate, n-C18:1) (periplasm) (rxn08802_c), EC 3.1.1.5
   H2O + 1-octadec-11-enoyl-sn-glycerol 3-phosphate ⇌ 2 H+ + Glycerol-3-phosphate + octadecenoate  (cytosol)
   Genes: 97478_._11_._peg_._757

54. anteisopentadecanoyl-CDPdiacylglycerol:sn-glycerol-3-phosphate 3-phosphatidyltransferase (rxn10263_c), EC 2.7.8.5
   Glycerol-3-phosphate + CDP-1,2-dianteisopentadecanoylglycerol ⇌ CMP + Dianteisopentadecanoylphosphatidylglycerophosphate  (cytosol)
   Genes: 97478_._11_._peg_._279

55. Lysophospholipase L1 (2-acylglycerophosphotidate, n-C16:0) (periplasm) (rxn08799_c), EC 3.1.1.5
   H2O + 1-hexadecanoyl-sn-glycerol 3-phosphate ⇌ 2 H+ + Glycerol-3-phosphate + Palmitate  (cytosol)
   Genes: 97478_._11_._peg_._757

56. Phosphatidylglycerol synthase (n-C16:0) (rxn09111_c), EC 2.7.8.5
   Glycerol-3-phosphate + CDP-1,2-dihexadecanoylglycerol ⇌ CMP + Phosphatidylglycerophosphate dihexadecanoyl  (cytosol)
   Genes: 97478_._11_._peg_._279

57. Phosphatidylglycerol synthase (n-C18:1) (rxn09114_c), EC 2.7.8.5
   Glycerol-3-phosphate + CDP-1,2-dioctadec-11-enoylglycerol ⇌ CMP + Phosphatidylglycerophosphate dioctadec-11-enoyl  (cytosol)
   Genes: 97478_._11_._peg_._279

58. Lysophospholipase L2 (2-acylglycerophosphotidate, n-C18:0) (rxn08822_c), EC 3.1.1.5
   H2O + 2-octadecanoyl-sn-glycerol 3-phosphate ⇌ 2 H+ + Glycerol-3-phosphate + ocdca  (cytosol)
   Genes: 97478_._11_._peg_._757

59. Lysophospholipase L1 (2-acylglycerophosphotidate, n-C18:0) (periplasm) (rxn08801_c), EC 3.1.1.5
   H2O + 1-octadecanoyl-sn-glycerol 3-phosphate ⇌ H+ + Glycerol-3-phosphate + ocdca  (cytosol)
   Genes: 97478_._11_._peg_._757

60. isohexadecanoyl-CDPdiacylglycerol:sn-glycerol-3-phosphate 3-phosphatidyltransferase (rxn10264_c), EC 2.7.8.5
   Glycerol-3-phosphate + CDP-1,2-diisohexadecanoylglycerol ⇌ CMP + Diisohexadecanoylphosphatidylglycerophosphate  (cytosol)
   Genes: 97478_._11_._peg_._279

61. Lysophospholipase L2 (2-acylglycerophosphotidate, n-C16:1) (rxn08821_c), EC 3.1.1.5
   H2O + 2-hexadec-9-enoyl-sn-glycerol 3-phosphate ⇌ 2 H+ + Glycerol-3-phosphate + hexadecenoate  (cytosol)
   Genes: 97478_._11_._peg_._757

62. Phosphatidylglycerol synthase (n-C18:0) (rxn09113_c), EC 2.7.8.5
   Glycerol-3-phosphate + CDP-1,2-dioctadecanoylglycerol ⇌ CMP + Phosphatidylglycerophosphate dioctadecanoyl  (cytosol)
   Genes: 97478_._11_._peg_._279

63. Lysophospholipase L2 (2-acylglycerophosphotidate, n-C16:0) (rxn08820_c), EC 3.1.1.5
   H2O + 2-hexadecanoyl-sn-glycerol 3-phosphate ⇌ 2 H+ + Glycerol-3-phosphate + Palmitate  (cytosol)
   Genes: 97478_._11_._peg_._757

64. Phosphatidylglycerol synthase (n-C14:1) (rxn09110_c), EC 2.7.8.5
   Glycerol-3-phosphate + CDP-1,2-ditetradec-7-enoylglycerol ⇌ CMP + Phosphatidylglycerophosphate ditetradec-7-enoyl  (cytosol)
   Genes: 97478_._11_._peg_._279

65. Lysophospholipase L2 (2-acylglycerophosphotidate, n-C14:0) (rxn08818_c), EC 3.1.1.5
   H2O + 2-tetradecanoyl-sn-glycerol 3-phosphate ⇌ 2 H+ + Glycerol-3-phosphate + Myristic acid  (cytosol)
   Genes: 97478_._11_._peg_._757

66. Phosphatidylglycerol synthase (n-C14:0) (rxn09109_c), EC 2.7.8.5
   Glycerol-3-phosphate + CDP-1,2-ditetradecanoylglycerol ⇌ CMP + Phosphatidylglycerophosphate ditetradecanoyl  (cytosol)
   Genes: 97478_._11_._peg_._279

67. isoheptadecanoyl-CDPdiacylglycerol:sn-glycerol-3-phosphate 3-phosphatidyltransferase (rxn10259_c), EC 2.7.8.5
   Glycerol-3-phosphate + CDP-1,2-diisoheptadecanoylglycerol ⇌ CMP + Diisoheptadecanoylphosphatidylglycerophosphate  (cytosol)
   Genes: 97478_._11_._peg_._279

68. isoheptadecanoyl-Phosphatidylglycerophosphate phosphohydrolase (rxn10265_c), EC 3.1.3.27
   H2O + Diisoheptadecanoylphosphatidylglycerophosphate → Phosphate + H+ + Diisoheptadecanoylphosphatidylglycerol  (cytosol)

69. isoheptadecanoyl-cardiolipin synthase (rxn10337_c)
   2 Diisoheptadecanoylphosphatidylglycerol → Glycerol + Isoheptadecanoylcardiolipin (B. subtilis)  (cytosol)

70. Lysophospholipase L1 (2-acylglycerophosphotidate, n-C16:1) (periplasm) (rxn08800_c), EC 3.1.1.5
   H2O + 1-hexadec-9-enoyl-sn-glycerol 3-phosphate ⇌ 2 H+ + Glycerol-3-phosphate + hexadecenoate  (cytosol)
   Genes: 97478_._11_._peg_._757

71. isotetradecanoyl-CDPdiacylglycerol:sn-glycerol-3-phosphate 3-phosphatidyltransferase (rxn10261_c), EC 2.7.8.5
   Glycerol-3-phosphate + CDP-1,2-diisotetradecanoylglycerol ⇌ CMP + Diisotetradecanoylphosphatidylglycerophosphate  (cytosol)
   Genes: 97478_._11_._peg_._279

72. Lysophospholipase L1 (2-acylglycerophosphotidate, n-C14:0) (periplasm) (rxn08797_c), EC 3.1.1.5
   H2O + 1-tetradecanoyl-sn-glycerol 3-phosphate ⇌ H+ + Glycerol-3-phosphate + Myristic acid  (cytosol)
   Genes: 97478_._11_._peg_._757

73. Phosphatidylglycerol synthase (n-C12:0) (rxn09108_c), EC 2.7.8.5
   Glycerol-3-phosphate + CDP-1,2-didodecanoylglycerol ⇌ CMP + Phosphatidylglycerophosphate didodecanoyl  (cytosol)
   Genes: 97478_._11_._peg_._279

74. Phosphatidylglycerol synthase (n-C16:1) (rxn09112_c), EC 2.7.8.5
   Glycerol-3-phosphate + CDP-1,2-dihexadec-9-enoylglycerol ⇌ CMP + Phosphatidylglycerophosphate dihexadec-9-enoyl  (cytosol)
   Genes: 97478_._11_._peg_._279

75. isoheptadecanoyl-glycerol-3-phosphate O-acyltransferase (rxn10205_c), EC 2.3.1.15
   Glycerol-3-phosphate + fa11coa → CoA + 1-isoheptadecanoyl-sn-glycerol 3-phosphate  (cytosol)

76. isoheptadecanoyl-1-acylglycerol-3-phosphate O-acyltransferase (rxn10214_c), EC 2.3.1.51
   fa11coa + 1-isoheptadecanoyl-sn-glycerol 3-phosphate → CoA + H+ + 1,2-diisoheptadecanoyl-sn-glycerol 3-phosphate  (cytosol)

77. isoheptadecanoyl-phosphatidate cytidylyltransferase (rxn10220_c), EC 2.7.7.41
   CTP + 1,2-diisoheptadecanoyl-sn-glycerol 3-phosphate ⇌ PPi + H+ + CDP-1,2-diisoheptadecanoylglycerol  (cytosol)
   Genes: 97478_._11_._peg_._1139

78. isoheptadecanoyl-CDPdiacylglycerol-serine O-phosphatidyltransferase (rxn10226_c), EC 2.7.8.8
   L-Serine + CDP-1,2-diisoheptadecanoylglycerol → CMP + 2 H+ + Diisoheptadecanoylphosphatidylserine  (cytosol)

79. isoheptadecanoyl-phosphatidylserine decarboxylase (rxn10232_c), EC 4.1.1.65
   2 H+ + Diisoheptadecanoylphosphatidylserine → CO2 + Diisoheptadecanoylphosphatidylethanolamine  (cytosol)

80. isoheptadecanoyl-phosphatidic acid phosphatase (rxn10238_c), EC 3.1.3.4
   H2O + 1,2-diisoheptadecanoyl-sn-glycerol 3-phosphate → Phosphate + H+ + 1,2-Diisoheptadecanoyl-sn-glycerol  (cytosol)

81. isoheptadecanoyl-UDP-glucosyltransferase (monoglucosyl) (rxn10283_c)
   UDP-glucose + 1,2-Diisoheptadecanoyl-sn-glycerol → UDP + Monoglucosyl-1,2 diisoheptadecanoylglycerol  (cytosol)

82. isoheptadecanoyl-UDP-glucosyltransferase (diglucosyl) (rxn10274_c)
   UDP-glucose + Monoglucosyl-1,2 diisoheptadecanoylglycerol → UDP + Diglucosyl-1,2 diisoheptadecanoylglycerol  (cytosol)

83. isoheptadecanoyl-lipoteichoic acid synthesis (n=24), linked, unsubstituted (rxn10292_c), EC 2.7.8.12
   24 CDPglycerol + Diglucosyl-1,2 diisoheptadecanoylglycerol → 24 CMP + 24 H+ + Isoheptadecanoyllipoteichoic acid (n=24), linked, unsubstituted  (cytosol)

84. isoheptadecanoyl-lipoteichoic acid synthesis (n=24), linked, glucose substituted (rxn10301_c), EC 2.4.1.52
   24 UDP-glucose + Isoheptadecanoyllipoteichoic acid (n=24), linked, unsubstituted ⇌ 24 UDP + Isoheptadecanoyllipoteichoic acid (n=24), linked, glucose substituted  (cytosol)
   Genes: 97478_._11_._peg_._502

85. isoheptadecanoyl-lipoteichoic acid synthesis (n=24), unlinked, D-alanine substituted (rxn10319_c)
   24 ATP + 24 D-Alanine + Isoheptadecanoyllipoteichoic acid (n=24), linked, unsubstituted → 24 PPi + 24 AMP + 48 H+ + Isoheptadecanoyllipoteichoic acid (n=24), linked, D-alanine substituted  (cytosol)
   Genes: 97478_._11_._peg_._509

86. isoheptadecanoyl-lipoteichoic acid synthesis (n=24), linked, N-acetylglucosamine substituted (rxn10310_c), EC 2.7.8.-
   24 UDP-N-acetylglucosamine + Isoheptadecanoyllipoteichoic acid (n=24), linked, unsubstituted → 24 UDP + Isoheptadecanoyllipoteichoic acid (n=24), linked, N-acetyl-D-glucosamine  (cytosol)

87. anteisoheptadecanoyl-glycerol-3-phosphate O-acyltransferase (rxn10206_c), EC 2.3.1.15
   Glycerol-3-phosphate + fa12coa → CoA + 1-anteisoheptadecanoyl-sn-glycerol 3-phosphate  (cytosol)

88. Lysophospholipase L2 (2-acylglycerophosphoethanolamine, n-C14:0) (rxn08839_c), EC 3.1.1.5
   H2O + 2-Acyl-sn-glycero-3-phosphoethanolamine tetradecanoyl ⇌ H+ + Glycerophosphoethanolamine + Myristic acid  (cytosol)
   Genes: 97478_._11_._peg_._757

89. Lysophospholipase L1 (2-acylglycerophosphoethanolamine, n-C16:1) (periplasm) (rxn08807_c), EC 3.1.1.5
   H2O + 1-Acyl-sn-glycero-3-phosphoethanolamine hexadec-9-enoyl ⇌ H+ + Glycerophosphoethanolamine + hexadecenoate  (cytosol)
   Genes: 97478_._11_._peg_._757

90. Lysophospholipase L2 (2-acylglycerophosphoethanolamine, n-C12:0) (rxn08838_c), EC 3.1.1.5
   H2O + 2-Acyl-sn-glycero-3-phosphoethanolamine dodecanoyl ⇌ H+ + Glycerophosphoethanolamine + ddca  (cytosol)
   Genes: 97478_._11_._peg_._757

91. Lysophospholipase L1 (2-acylglycerophosphoethanolamine, n-C18:1) (periplasm) (rxn08809_c), EC 3.1.1.5
   H2O + L-2-Lysophosphatidylethanolamine ⇌ H+ + Glycerophosphoethanolamine + octadecenoate  (cytosol)
   Genes: 97478_._11_._peg_._757

92. Lysophospholipase L2 (2-acylglycerophosphoethanolamine, n-C16:0) (rxn08841_c), EC 3.1.1.5
   H2O + 2-Acyl-sn-glycero-3-phosphoethanolamine (n-C16:0) ⇌ H+ + Palmitate + Glycerophosphoethanolamine  (cytosol)
   Genes: 97478_._11_._peg_._757

93. Lysophospholipase L1 (2-acylglycerophosphoglycerol, n-C16:0) (periplasm) (rxn08813_c), EC 3.1.1.5
   H2O + 1-Acyl-sn-glycero-3-phosphoglycerol hexadecanoyl ⇌ H+ + Palmitate + Glycerophosphoglycerol  (cytosol)
   Genes: 97478_._11_._peg_._757

94. Lysophospholipase L2 (2-acylglycerophosphoglycerol, n-C16:0) (rxn08848_c), EC 3.1.1.5
   H2O + 2-Acyl-sn-glycero-3-phosphoglycerol hexadecanoyl ⇌ H+ + Palmitate + Glycerophosphoglycerol  (cytosol)
   Genes: 97478_._11_._peg_._757

95. Lysophospholipase L1 (2-acylglycerophosphoethanolamine, n-C16:0) (periplasm) (rxn08806_c), EC 3.1.1.5
   H2O + 1-Acyl-sn-glycero-3-phosphoethanolamine hexadecanoyl ⇌ H+ + Palmitate + Glycerophosphoethanolamine  (cytosol)
   Genes: 97478_._11_._peg_._757

96. Lysophospholipase L2 (2-acylglycerophosphoethanolamine, n-C18:1) (rxn08844_c), EC 3.1.1.5
   H2O + 2-Acyl-sn-glycero-3-phosphoethanolamine octadec-11-enoyl ⇌ H+ + Glycerophosphoethanolamine + octadecenoate  (cytosol)
   Genes: 97478_._11_._peg_._757

97. Lysophospholipase L2 (2-acylglycerophosphoethanolamine, n-C18:0) (rxn08843_c), EC 3.1.1.5
   H2O + 2-Acyl-sn-glycero-3-phosphoethanolamine (n-C18:0) ⇌ H+ + Glycerophosphoethanolamine + ocdca  (cytosol)
   Genes: 97478_._11_._peg_._757

98. Lysophospholipase L1 (2-acylglycerophosphoethanolamine, n-C14:0) (periplasm) (rxn08804_c), EC 3.1.1.5
   H2O + 1-Acyl-sn-glycero-3-phosphoethanolamine tetradecanoyl ⇌ H+ + Glycerophosphoethanolamine + Myristic acid  (cytosol)
   Genes: 97478_._11_._peg_._757

99. Lysophospholipase L1 (2-acylglycerophosphoethanolamine, n-C12:0) (periplasm) (rxn08803_c), EC 3.1.1.5
   H2O + 1-Acyl-sn-glycero-3-phosphoethanolamine dodecanoyl ⇌ H+ + Glycerophosphoethanolamine + ddca  (cytosol)
   Genes: 97478_._11_._peg_._757

100. Lysophospholipase L1 (2-acylglycerophosphoethanolamine, n-C14:1) (periplasm) (rxn08805_c), EC 3.1.1.5
   H2O + 1-Acyl-sn-glycero-3-phosphoethanolamine tetradec-7-enoyl ⇌ H+ + Glycerophosphoethanolamine + tetradecenoate  (cytosol)
   Genes: 97478_._11_._peg_._757

101. Lysophospholipase L2 (2-acylglycerophosphoethanolamine, n-C16:1) (rxn08842_c), EC 3.1.1.5
   H2O + 2-Acyl-sn-glycero-3-phosphoethanolamine hexadec-9-enoyl ⇌ H+ + Glycerophosphoethanolamine + hexadecenoate  (cytosol)
   Genes: 97478_._11_._peg_._757

102. Lysophospholipase L1 (2-acylglycerophosphoglycerol, n-C16:1) (periplasm) (rxn08814_c), EC 3.1.1.5
   H2O + 1-Acyl-sn-glycero-3-phosphoglycerol hexadec-9-enoyl ⇌ H+ + Glycerophosphoglycerol + hexadecenoate  (cytosol)
   Genes: 97478_._11_._peg_._757

103. Lysophospholipase L2 (2-acylglycerophosphoglycerol, n-C12:0) (rxn08845_c), EC 3.1.1.5
   H2O + 2-Acyl-sn-glycero-3-phosphoglycerol dodecanoyl ⇌ H+ + ddca + Glycerophosphoglycerol  (cytosol)
   Genes: 97478_._11_._peg_._757

104. Lysophospholipase L1 (2-acylglycerophosphoglycerol, n-C12:0) (periplasm) (rxn08810_c), EC 3.1.1.5
   H2O + 1-Acyl-sn-glycero-3-phosphoglycerol dodecanoyl ⇌ H+ + ddca + Glycerophosphoglycerol  (cytosol)
   Genes: 97478_._11_._peg_._757

105. Lysophospholipase L1 (2-acylglycerophosphoglycerol, n-C18:0) (periplasm) (rxn08815_c), EC 3.1.1.5
   H2O + 1-Acyl-sn-glycero-3-phosphoglycerol octadecanoyl ⇌ H+ + ocdca + Glycerophosphoglycerol  (cytosol)
   Genes: 97478_._11_._peg_._757

106. Lysophospholipase L2 (2-acylglycerophosphoglycerol, n-C18:0) (rxn08850_c), EC 3.1.1.5
   H2O + 2-Acyl-sn-glycero-3-phosphoglycerol octadecanoyl ⇌ H+ + ocdca + Glycerophosphoglycerol  (cytosol)
   Genes: 97478_._11_._peg_._757

107. Phospholipase A1 (phosphatidate, n-C18:0) (periplasm) (rxn09128_c), EC 3.1.1.32
   H+ + ocdca + 2-octadecanoyl-sn-glycerol 3-phosphate → H2O + 1,2-dioctadecanoyl-sn-glycerol 3-phosphate  (cytosol)

108. CDP-diacylglycerol synthetase (n-C18:0) (rxn08311_c), EC 2.7.7.41
   CTP + 1,2-dioctadecanoyl-sn-glycerol 3-phosphate ⇌ PPi + H+ + CDP-1,2-dioctadecanoylglycerol  (cytosol)
   Genes: 97478_._11_._peg_._1139

109. Phosphatidate phosphatase (n-C18:0) (rxn09067_c), EC 3.1.3.4
   H2O + 1,2-dioctadecanoyl-sn-glycerol 3-phosphate → Phosphate + H+ + 1,2-Diacyl-sn-glycerol dioctadecanoyl  (cytosol)

110. stearoyl-UDP-glucosyltransferase (monoglucosyl) (rxn10282_c)
   UDP-glucose + 1,2-Diacyl-sn-glycerol dioctadecanoyl → UDP + Monoglucosyl-1,2 distearoylglycerol  (cytosol)

111. stearoyl-UDP-glucosyltransferase (diglucosyl) (rxn10273_c)
   UDP-glucose + Monoglucosyl-1,2 distearoylglycerol → UDP + Diglucosyl-1,2 distearoylglycerol  (cytosol)

112. stearoyl-lipoteichoic acid synthesis (n=24), linked, unsubstituted (rxn10291_c), EC 2.7.8.12
   24 CDPglycerol + Diglucosyl-1,2 distearoylglycerol → 24 CMP + 24 H+ + Stearoyllipoteichoic acid (n=24), linked, unsubstituted  (cytosol)

113. stearoyl-lipoteichoic acid synthesis (n=24), linked, glucose substituted (rxn10300_c), EC 2.4.1.52
   24 UDP-glucose + Stearoyllipoteichoic acid (n=24), linked, unsubstituted ⇌ 24 UDP + Stearoyllipoteichoic acid (n=24), linked, glucose substituted  (cytosol)
   Genes: 97478_._11_._peg_._502

114. stearoyl-lipoteichoic acid synthesis (n=24), unlinked, D-alanine substituted (rxn10318_c)
   24 ATP + 24 D-Alanine + Stearoyllipoteichoic acid (n=24), linked, unsubstituted → 24 PPi + 24 AMP + 48 H+ + Stearoyllipoteichoic acid (n=24), linked, D-alanine substituted  (cytosol)
   Genes: 97478_._11_._peg_._509

115. stearoyl-lipoteichoic acid synthesis (n=24), linked, N-acetylglucosamine substituted (rxn10309_c), EC 2.7.8.-
   24 UDP-N-acetylglucosamine + Stearoyllipoteichoic acid (n=24), linked, unsubstituted → 24 UDP + Stearoyllipoteichoic acid (n=24), linked, N-acetyl-D-glucosamine  (cytosol)

116. Phospholipase A2 (phosphatidylglycerol, n-C18:0) (periplasm) (rxn09163_c), EC 3.1.1.4
   H+ + ocdca + 1-Acyl-sn-glycero-3-phosphoglycerol octadecanoyl → H2O + Phosphatidylglycerol dioctadecanoyl  (cytosol)

117. stearoyl-cardiolipin synthase (rxn10336_c)
   2 Phosphatidylglycerol dioctadecanoyl → Glycerol + Stearoylcardiolipin (B. subtilis)  (cytosol)

118. Phospholipase A1 (phosphatidylethanolamine, n-C18:0) (periplasm) (rxn09135_c), EC 3.1.1.32
   H+ + ocdca + 2-Acyl-sn-glycero-3-phosphoethanolamine (n-C18:0) → H2O + phosphatidylethanolamine dioctadecanoyl  (cytosol)

119. Lysophospholipase L1 (2-acylglycerophosphoglycerol, n-C14:1) (periplasm) (rxn08812_c), EC 3.1.1.5
   H2O + 1-Acyl-sn-glycero-3-phosphoglycerol tetradec-7-enoyl ⇌ H+ + Glycerophosphoglycerol + tetradecenoate  (cytosol)
   Genes: 97478_._11_._peg_._757

120. Lysophospholipase L2 (2-acylglycerophosphoglycerol, n-C14:0) (rxn08846_c), EC 3.1.1.5
   H2O + 2-Acyl-sn-glycero-3-phosphoglycerol tetradecanoyl ⇌ H+ + Glycerophosphoglycerol + Myristic acid  (cytosol)
   Genes: 97478_._11_._peg_._757

121. Lysophospholipase L2 (2-acylglycerophosphoglycerol, n-C18:1) (rxn08851_c), EC 3.1.1.5
   H2O + 2-Acyl-sn-glycero-3-phosphoglycerol octadec-11-enoyl ⇌ H+ + Glycerophosphoglycerol + octadecenoate  (cytosol)
   Genes: 97478_._11_._peg_._757

122. Lysophospholipase L1 (2-acylglycerophosphoglycerol, n-C14:0) (periplasm) (rxn08811_c), EC 3.1.1.5
   H2O + 1-Acyl-sn-glycero-3-phosphoglycerol tetradecanoyl ⇌ H+ + Glycerophosphoglycerol + Myristic acid  (cytosol)
   Genes: 97478_._11_._peg_._757

123. Lysophospholipase L1 (2-acylglycerophosphoglycerol, n-C18:1) (periplasm) (rxn08816_c), EC 3.1.1.5
   H2O + 1-Acyl-sn-glycero-3-phosphoglycerol octadec-11-enoyl ⇌ H+ + Glycerophosphoglycerol + octadecenoate  (cytosol)
   Genes: 97478_._11_._peg_._757

124. Lysophospholipase L2 (2-acylglycerophosphoglycerol, n-C16:1) (rxn08849_c), EC 3.1.1.5
   H2O + 2-Acyl-sn-glycero-3-phosphoglycerol hexadec-9-enoyl ⇌ H+ + Glycerophosphoglycerol + hexadecenoate  (cytosol)
   Genes: 97478_._11_._peg_._757

125. anteisoheptadecanoyl-CDPdiacylglycerol-serine O-phosphatidyltransferase (rxn10227_c), EC 2.7.8.8
   L-Serine + CDP-1,2-dianteisoheptadecanoylglycerol → CMP + 2 H+ + Dianteisoheptadecanoylphosphatidylserine  (cytosol)

126. anteisoheptadecanoyl-phosphatidylserine decarboxylase (rxn10233_c), EC 4.1.1.65
   2 H+ + Dianteisoheptadecanoylphosphatidylserine → CO2 + Dianteisoheptadecanoylphosphatidylethanolamine  (cytosol)

127. anteisoheptadecanoyl-phosphatidic acid phosphatase (rxn10239_c), EC 3.1.3.4
   H2O + 1,2-dianteisoheptadecanoyl-sn-glycerol 3-phosphate → Phosphate + H+ + 1,2-Dianteisoheptadecanoyl-sn-glycerol  (cytosol)

128. anteisoheptadecanoyl-UDP-glucosyltransferase (monoglucosyl) (rxn10284_c)
   UDP-glucose + 1,2-Dianteisoheptadecanoyl-sn-glycerol → UDP + Monoglucosyl-1,2 dianteisoheptadecanoylglycerol  (cytosol)

129. anteisoheptadecanoyl-UDP-glucosyltransferase (diglucosyl) (rxn10275_c)
   UDP-glucose + Monoglucosyl-1,2 dianteisoheptadecanoylglycerol → UDP + Diglucosyl-1,2 dianteisoheptadecanoylglycerol  (cytosol)

130. anteisoheptadecanoyl-lipoteichoic acid synthesis (n=24), linked, unsubstituted (rxn10293_c), EC 2.7.8.12
   24 CDPglycerol + Diglucosyl-1,2 dianteisoheptadecanoylglycerol → 24 CMP + 24 H+ + Anteisoheptadecanoyllipoteichoic acid (n=24), linked, unsubstituted  (cytosol)

131. anteisoheptadecanoyl-lipoteichoic acid synthesis (n=24), linked, glucose substituted (rxn10302_c), EC 2.4.1.52
   24 UDP-glucose + Anteisoheptadecanoyllipoteichoic acid (n=24), linked, unsubstituted ⇌ 24 UDP + Anteisoheptadecanoyllipoteichoic acid (n=24), linked, glucose substituted  (cytosol)
   Genes: 97478_._11_._peg_._502

132. anteisoheptadecanoyl-lipoteichoic acid synthesis (n=24), unlinked, D-alanine substituted (rxn10320_c)
   24 ATP + 24 D-Alanine + Anteisoheptadecanoyllipoteichoic acid (n=24), linked, unsubstituted → 24 PPi + 24 AMP + 48 H+ + Anteisoheptadecanoyllipoteichoic acid (n=24), linked, D-alanine substituted  (cytosol)
   Genes: 97478_._11_._peg_._509

133. anteisoheptadecanoyl-lipoteichoic acid synthesis (n=24), linked, N-acetylglucosamine substituted (rxn10311_c), EC 2.7.8.-
   24 UDP-N-acetylglucosamine + Anteisoheptadecanoyllipoteichoic acid (n=24), linked, unsubstituted → 24 UDP + Anteisoheptadecanoyllipoteichoic acid (n=24), linked, N-acetyl-D-glucosamine  (cytosol)

134. 12-methyl-tetra-decanoyl-ACP:[acyl-carrier-protein] transferase (rxn05451_c), EC 2.3.1.0
   CoA + 2 H+ + 12-methyl-tetra-decanoyl-ACP ⇌ fa4coa + ACP  (cytosol)
   Genes: 97478_._11_._peg_._73

135. 12-methyl-tridecanoyl-ACP:[acyl-carrier-protein] transferase (rxn05455_c), EC 2.3.1.0
   CoA + 2 H+ + 12-methyl-tridecanoyl-ACP ⇌ fa1coa + ACP  (cytosol)
   Genes: 97478_._11_._peg_._73

136. 15-methyl-hexa-decanoyl-ACP:[acyl-carrier-protein] transferase (rxn05454_c), EC 2.3.1.0
   CoA + 2 H+ + 15-methyl-hexa-decanoyl-ACP ⇌ fa11coa + ACP  (cytosol)
   Genes: 97478_._11_._peg_._73

137. 14-methyl-pentadecanoyl-ACP:[acyl-carrier-protein] transferase (rxn05456_c), EC 2.3.1.0
   CoA + 2 H+ + 14-methyl-pentadecanoyl-ACP ⇌ fa6coa + ACP  (cytosol)
   Genes: 97478_._11_._peg_._73

138. 3-methylbutanoyl-CoA:[acyl-carrier-protein] transferase (rxn05383_c), EC 2.3.1.0
   Isovaleryl-CoA + ACP ⇌ CoA + H+ + isovaleryl-ACP  (cytosol)
   Genes: 97478_._11_._peg_._73

139. 3-methylbutanoyl-ACP:malonyl-[acyl-carrier-protein] C-acyltransferase (decarboxylating) (rxn05384_c), EC 2.3.1.0
   Malonyl-acyl-carrierprotein- + isovaleryl-ACP → CO2 + ACP + 5-methyl-3-oxo-hexanoyl-ACP  (cytosol)
   Genes: 97478_._11_._peg_._71 and 97478_._11_._peg_._75

140. 5-methyl-3-oxo-hexanoyl-ACP:NADP+ oxidoreductase (rxn05385_c), EC 1.1.1.0
   NADPH + H+ + 5-methyl-3-oxo-hexanoyl-ACP → NADP + 5-methyl-3-hydroxy-hexanoyl-ACP  (cytosol)

141. 5-methyl-3-hydroxy-hexanoyl-ACP hydro-lyase (rxn05386_c), EC 4.2.1.0
   5-methyl-3-hydroxy-hexanoyl-ACP → H2O + 5-methyl-trans-hex-2-enoyl-ACP  (cytosol)

142. 5-methyl-trans-hex-2-enoyl-ACP:NAD+ oxidoreductase (A-specific) (rxn05439_c), EC 1.3.1.0
   NADH + H+ + 5-methyl-trans-hex-2-enoyl-ACP → NAD + 5-methyl-hexanoyl-ACP  (cytosol)
   Genes: 97478_._11_._peg_._81

143. 5-methyl-hexanoyl-ACP:malonyl-[acyl-carrier-protein] C-acyltransferase (decarboxylating) (rxn05388_c), EC 2.3.1.0
   Malonyl-acyl-carrierprotein- + 5-methyl-hexanoyl-ACP → CO2 + ACP + 7-methyl-3-oxo-octanoyl-ACP  (cytosol)
   Genes: 97478_._11_._peg_._71 and 97478_._11_._peg_._75

144. 7-methyl-3-oxo-octanoyl-ACP:NADP+ oxidoreductase (rxn05389_c), EC 1.1.1.0
   NADPH + H+ + 7-methyl-3-oxo-octanoyl-ACP → NADP + 7-methyl-3-hydroxy-octanoyl-ACP  (cytosol)

145. 7-methyl-3-hydroxy-octanoyl-ACP hydro-lyase (rxn05390_c), EC 4.2.1.0
   7-methyl-3-hydroxy-octanoyl-ACP → H2O + 7-methyl-trans-oct-2-enoyl-ACP  (cytosol)

146. 7-methyl-trans-oct-2-enoyl-ACP:NAD+ oxidoreductase (A-specific) (rxn05440_c), EC 1.3.1.0
   NADH + H+ + 7-methyl-trans-oct-2-enoyl-ACP → NAD + 7-methyl-octanoyl-ACP  (cytosol)
   Genes: 97478_._11_._peg_._81

147. 7-methyl-octanoyl-ACP:malonyl-[acyl-carrier-protein] C-acyltransferase (decarboxylating) (rxn05392_c), EC 2.3.1.0
   Malonyl-acyl-carrierprotein- + 7-methyl-octanoyl-ACP → CO2 + ACP + 9-methyl-3-oxo-decanoyl-ACP  (cytosol)
   Genes: 97478_._11_._peg_._71 and 97478_._11_._peg_._75

148. 9-methyl-3-oxo-decanoyl-ACP:NADP+ oxidoreductase (rxn05393_c), EC 1.1.1.0
   NADPH + H+ + 9-methyl-3-oxo-decanoyl-ACP → NADP + 9-methyl-3-hydroxy-decanoyl-ACP  (cytosol)

149. 9-methyl-3-hydroxy-decanoyl-ACP hydro-lyase (rxn05394_c), EC 4.2.1.0
   9-methyl-3-hydroxy-decanoyl-ACP → H2O + 9-methyl-trans-dec-2-enoyl-ACP  (cytosol)

150. 9-methyl-trans-dec-2-enoyl-ACP:NAD+ oxidoreductase (A-specific) (rxn05441_c), EC 1.3.1.0
   NADH + H+ + 9-methyl-trans-dec-2-enoyl-ACP → NAD + 9-methyl-decanoyl-ACP  (cytosol)
   Genes: 97478_._11_._peg_._81

151. 9-methyl-decanoyl-ACP:malonyl-[acyl-carrier-protein] C-acyltransferase (decarboxylating) (rxn05396_c), EC 2.3.1.0
   Malonyl-acyl-carrierprotein- + 9-methyl-decanoyl-ACP → CO2 + ACP + 11-methyl-3-oxo-dodecanoyl-ACP  (cytosol)
   Genes: 97478_._11_._peg_._71 and 97478_._11_._peg_._75